bin28.fa_assembly.RAST.mdl (vicru93/Community-scale-metabolic-modelling-in-AD): Nicotinate and nicotinamide metabolism
Organism: an organism or community that the file does not name
9 reactions and 18 genes.
The model file names no subsystems; reactions are grouped by the subsystem or pathway that their identifiers have in BiGG, VMH, KEGG or MetaCyc, so a group may be only a fragment of its pathway.

1. Nicotinamide ribonucleotide phosphohydrolase (rxn01670_c0), EC 3.1.3.5
   H2O + Nicotinamide ribonucleotide → Phosphate + N-Ribosylnicotinamide  (cytosol)
   Genes: bin28.fa_assembly.RAST.CDS.752_mRNA and bin28.fa_assembly.RAST.CDS.736 and bin28.fa_assembly.RAST.CDS.752 and bin28.fa_assembly.RAST.CDS.736_mRNA

2. N-Ribosylnicotinamide:orthophosphate ribosyltransferase (rxn01646_c0), EC 2.4.2.1
   Phosphate + N-Ribosylnicotinamide ⇌ H+ + Nicotinamide + Ribose 1-phosphate  (cytosol)
   Genes: bin28.fa_assembly.RAST.CDS.119_mRNA and bin28.fa_assembly.RAST.CDS.119

3. Nicotinate D-ribonucleoside:orthophosphate ribosyltransferase (rxn01647_c0), EC 2.4.2.1
   Phosphate + Nicotinate D-ribonucleoside ⇌ H+ + Niacin + Ribose 1-phosphate  (cytosol)
   Genes: bin28.fa_assembly.RAST.CDS.119_mRNA and bin28.fa_assembly.RAST.CDS.119

4. nicotinic acid mononucleotide pyrophosphorylase (rxn08981_c0), EC 2.4.2.11, 6.3.4.21
   H2O + ATP + PRPP + Niacin → ADP + Phosphate + PPi + H+ + Nicotinate ribonucleotide  (cytosol)
   Genes: bin28.fa_assembly.RAST.CDS.271_mRNA and bin28.fa_assembly.RAST.CDS.271

5. Nicotinate D-ribonucleotide phosphohydrolase (rxn02400_c0), EC 3.1.3.5
   H2O + Nicotinate ribonucleotide → Phosphate + Nicotinate D-ribonucleoside  (cytosol)
   Genes: (bin28.fa_assembly.RAST.CDS.752_mRNA and bin28.fa_assembly.RAST.CDS.736 and bin28.fa_assembly.RAST.CDS.752 and bin28.fa_assembly.RAST.CDS.736_mRNA) or (bin28.fa_assembly.RAST.CDS.1877 and bin28.fa_assembly.RAST.CDS.518 and bin28.fa_assembly.RAST.CDS.1877_mRNA and bin28.fa_assembly.RAST.CDS.518_mRNA)

6. ATP:nicotinamide-nucleotide adenylyltransferase (rxn02155_c0), EC 2.7.7.18, 2.7.7.1
   ATP + Nicotinate ribonucleotide ⇌ PPi + Deamido-NAD  (cytosol)
   Genes: bin28.fa_assembly.RAST.CDS.932 and bin28.fa_assembly.RAST.CDS.932_mRNA

7. Nicotinate D-ribonucleotide:diphosphate phosphoribosyltransferase (rxn01265_c0), EC 2.4.2.11
   PPi + Nicotinate ribonucleotide ⇌ PRPP + Niacin  (cytosol)
   Genes: bin28.fa_assembly.RAST.CDS.271_mRNA and bin28.fa_assembly.RAST.CDS.271

8. ATP:nicotinamide-nucleotide adenylyltransferase (rxn00105_c0), EC 2.7.7.18, 2.7.7.1
   ATP + Nicotinamide ribonucleotide → NAD + PPi  (cytosol)
   Genes: bin28.fa_assembly.RAST.CDS.932 and bin28.fa_assembly.RAST.CDS.932_mRNA

9. ATP:NAD+ 2'-phosphotransferase (rxn00077_c0), EC 2.7.1.23
   ATP + NAD ⇌ NADP + ADP + H+  (cytosol)
   Genes: bin28.fa_assembly.RAST.CDS.1828_mRNA and bin28.fa_assembly.RAST.CDS.1828 and bin28.fa_assembly.RAST.CDS.1827 and bin28.fa_assembly.RAST.CDS.1827_mRNA